One subsystem of NausubeliERTm6 (maureencarey/paradigm), a genome-scale metabolic model of an organism or community that the file does not name: 15 reactions and 6 genes.
The model file names no subsystems; reactions are grouped by the subsystem or pathway that their identifiers have in BiGG, VMH, KEGG or MetaCyc, so a group may be only a fragment of its pathway.

1. Acyl-[acyl-carrier-protein] synthetase  (n-C18:1)
   Acyl carrier protein + ATP + Octadecenoate (n-C18:1) -> AMP + Cis-octadec-11-enoyl-[acyl-carrier protein] (n-C18:1) + Diphosphate  (cytosol)
   Genes: NESG_01649-t26_1-p1

2. Acyl-[acyl-carrier-protein] synthetase  (n-C18:0), EC 6.2.1.20
   Acyl carrier protein + ATP + Octadecanoate (n-C18:0) -> AMP + Octadecanoyl-ACP (n-C18:0ACP) + Diphosphate  (cytosol)
   Genes: NESG_01649-t26_1-p1

3. Acyl-[acyl-carrier-protein] synthetase  (n-C8:0), EC 6.2.1.
   Acyl carrier protein + ATP + Octanoate (n-C8:0) -> AMP + Octanoyl-ACP (n-C8:0ACP) + Diphosphate  (cytosol)
   Genes: NESG_01649-t26_1-p1

4. Mannose-1-phosphate guanylyltransferase (GDP), EC 2.7.7.22
   GDP + H+ + D-Mannose 1-phosphate -> GDP-D-mannose + Phosphate  (cytosol)
   Genes: NESG_01638-t26_1-p1

5. Acyl-[acyl-carrier-protein] synthetase (n-C14:0), EC 6.2.1.20
   Acyl carrier protein + ATP + Tetradecanoate (n-C14:0) -> AMP + Myristoyl-ACP (n-C14:0ACP) + Diphosphate  (cytosol)
   Genes: NESG_01649-t26_1-p1

6. Acyl-[acyl-carrier-protein] synthetase  (n-C16:0), EC 6.2.1.20
   Acyl carrier protein + ATP + Hexadecanoate (n-C16:0) -> AMP + Palmitoyl-ACP (n-C16:0ACP) + Diphosphate  (cytosol)
   Genes: NESG_01649-t26_1-p1

7. Acyl-[acyl-carrier-protein] synthetase  (n-C16:1)
   Acyl carrier protein + ATP + Hexadecenoate (n-C16:1) -> AMP + Cis-hexadec-9-enoyl-[acyl-carrier protein] (n-C16:1) + Diphosphate  (cytosol)
   Genes: NESG_01649-t26_1-p1

8. Acyl-[acyl-carrier-protein] synthetase  (n-C12:0), EC 6.2.1.
   Acyl carrier protein + ATP + Dodecanoate (n-C12:0) -> AMP + Dodecanoyl-ACP (n-C12:0ACP) + Diphosphate  (cytosol)
   Genes: NESG_01649-t26_1-p1

9. UTP-glucose-1-phosphate uridylyltransferase (irreversible), EC 2.7.7.64, 2.7.7.9
   D-Glucose 1-phosphate + H+ + UTP -> Diphosphate + UDPglucose  (cytosol)
   Genes: NESG_01638-t26_1-p1 or NESG_02226-t26_1-p1

10. Glucose-1-phosphate thymidylyltransferase, EC 2.7.7.24
   DTTP + D-Glucose 1-phosphate + H+ -> DTDPglucose + Diphosphate  (cytosol)
   Genes: NESG_01638-t26_1-p1

11. Phosphoglucosamine mutase, EC 5.4.2.10
   D-Glucosamine 1-phosphate -> D-Glucosamine 6-phosphate  (cytosol)
   Genes: NESG_01714-t26_1-p1

12. UDP-N-acetylglucosamine diphosphorylase, EC 2.7.7.23
   N-Acetyl-D-glucosamine 1-phosphate + H+ + UTP -> Diphosphate + UDP-N-acetyl-D-glucosamine  (cytosol)
   Genes: NESG_01030-t26_1-p1

13. Acyl-[acyl-carrier-protein] synthetase  (n-C14:1), EC 6.2.1.20
   Acyl carrier protein + ATP + Tetradecenoate (n-C14:1) -> AMP + Diphosphate + Cis-tetradec-7-enoyl-[acyl-carrier protein] (n-C14:1)  (cytosol)
   Genes: NESG_01649-t26_1-p1

14. Acyl-[acyl-carrier-protein] synthetase  (n-C10:0), EC 6.2.1.20
   Acyl carrier protein + ATP + Decanoate (n-C10:0) -> AMP + Decanoyl-ACP (n-C10:0ACP) + Diphosphate  (cytosol)
   Genes: NESG_01649-t26_1-p1

15. Glutamine-fructose-6-phosphate transaminase, EC 2.6.1.16
   D-Fructose 6-phosphate + L-Glutamine -> D-Glucosamine 6-phosphate + L-Glutamate  (cytosol)
   Genes: NESG_01878-t26_1-p1

Subsystem: Cell Envelope Biosynthesis